Pathway: Fatty acid degradation - Bifidobacterium longum subsp. longum GT15
KEGG pathway blz00071
Organism: Bifidobacterium longum subsp. longum GT15 (Prokaryotes > Bacteria > Actinomycetota > Bifidobacterium)
The steps and any description are KEGG's general ones. This genome's genes are matched to them by orthology.
Only part of this genome's gene assignments is listed here.
Class: Metabolism > Lipid metabolism

Reactions
Hexadecanoic acid <=> Palmitoyl-CoA. ATP + Hexadecanoic acid + CoA <=> AMP + Palmitoyl-CoA + Diphosphate (R01280, EC 6.2.1.3). Catalysed by long-chain-fatty-acid---CoA ligase: BLGT_02345, BLGT_05765, BLGT_08060.
Primary alcohol <=> Aldehyde. Primary alcohol + NAD+ <=> Aldehyde + NADH + H+ (R00623, EC 1.1.1.1). Catalysed by acetaldehyde dehydrogenase / alcohol dehydrogenase: BLGT_08990.
Aldehyde <=> Fatty acid. Aldehyde + NAD+ + H2O <=> Fatty acid + NADH + H+ (R00631, EC 1.2.1.3). Catalysed by aldehyde dehydrogenase (NAD+): BLGT_03340.

Modules complete in this genome
beta-Oxidation, acyl-CoA synthesis (M00086)
